# Ribosome - Delftia sp. HK171
KEGG pathway dhk03010
Organism: Delftia sp. HK171 (Prokaryotes > Bacteria > Betaproteobacteria > Delftia)
The steps and any description are KEGG's general ones. This genome's genes are matched to them by orthology.
Class: Genetic Information Processing > Translation

## Genes
- BO996_03320: 16S ribosomal RNA [K01977]
- BO996_03345: 16S ribosomal RNA [K01977]
- BO996_11765: 16S ribosomal RNA [K01977]
- BO996_28170: 16S ribosomal RNA [K01977]
- BO996_28195: 16S ribosomal RNA [K01977]
- BO996_03335: 23S ribosomal RNA [K01980]
- BO996_03360: 23S ribosomal RNA [K01980]
- BO996_11780: 23S ribosomal RNA [K01980]
- BO996_28155: 23S ribosomal RNA [K01980]
- BO996_28180: 23S ribosomal RNA [K01980]
- rrf (BO996_03340): 5S ribosomal RNA [K01985]
- rrf (BO996_03365): 5S ribosomal RNA [K01985]
- rrf (BO996_11785): 5S ribosomal RNA [K01985]
- rrf (BO996_28150): 5S ribosomal RNA [K01985]
- rrf (BO996_28175): 5S ribosomal RNA [K01985]
- BO996_21460: 30S ribosomal protein S1 [K02945]
- BO996_22685: 30S ribosomal protein S2 [K02967]
- BO996_00960: 30S ribosomal protein S3 [K02982]
- BO996_05310: 30S ribosomal protein S4 [K02986]
- BO996_05280: 30S ribosomal protein S5 [K02988]
- BO996_24145: 30S ribosomal protein S6 [K02990]
- BO996_01010: 30S ribosomal protein S7 [K02992]
- BO996_05265: 30S ribosomal protein S8 [K02994]
- BO996_27765: 30S ribosomal protein S9 [K02996]
- BO996_00995: 30S ribosomal protein S10 [K02946]
- BO996_05305: 30S ribosomal protein S11 [K02948]
- BO996_01015: 30S ribosomal protein S12 [K02950]
- BO996_05300: 30S ribosomal protein S13 [K02952]
- BO996_05260: 30S ribosomal protein S14 [K02954]
- BO996_23925: 30S ribosomal protein S15 [K02956]
- BO996_24830: 30S ribosomal protein S16 [K02959]
- BO996_00945: 30S ribosomal protein S17 [K02961]
- BO996_24135: 30S ribosomal protein S18 [K02963]
- BO996_00970: 30S ribosomal protein S19 [K02965]
- BO996_10155: 30S ribosomal protein S20 [K02968]
- BO996_11035: 30S ribosomal protein S21 [K02970]
- BO996_00735: 50S ribosomal protein L1 [K02863]
- BO996_00975: 50S ribosomal protein L2 [K02886]
- BO996_00990: 50S ribosomal protein L3 [K02906]
- BO996_00985: 50S ribosomal protein L4 [K02926]
- BO996_05255: 50S ribosomal protein L5 [K02931]
- BO996_05270: 50S ribosomal protein L6 [K02933]
- BO996_24130: 50S ribosomal protein L9 [K02939]
- BO996_00730: 50S ribosomal protein L10 [K02864]
- BO996_00740: 50S ribosomal protein L11 [K02867]
- BO996_00725: 50S ribosomal protein L7/L12 [K02935]
- BO996_27770: 50S ribosomal protein L13 [K02871]
- BO996_05245: 50S ribosomal protein L14 [K02874]
- BO996_05290: 50S ribosomal protein L15 [K02876]
- BO996_00955: 50S ribosomal protein L16 [K02878]
- BO996_05320: 50S ribosomal protein L17 [K02879]
- BO996_05275: 50S ribosomal protein L18 [K02881]
- BO996_24815: 50S ribosomal protein L19 [K02884]
- BO996_20940: 50S ribosomal protein L20 [K02887]
- BO996_25545: 50S ribosomal protein L21 [K02888]
- BO996_00965: 50S ribosomal protein L22 [K02890]
- BO996_00980: 50S ribosomal protein L23 [K02892]
- BO996_05250: 50S ribosomal protein L24 [K02895]
- BO996_25290: 50S ribosomal protein L25/general stress protein Ctc [K02897]
- BO996_25540: 50S ribosomal protein L27 [K02899]
- BO996_24930: 50S ribosomal protein L28 [K02902]
- BO996_00950: 50S ribosomal protein L29 [K02904]
- BO996_05285: 50S ribosomal protein L30 [K02907]
- BO996_22490: 50S ribosomal protein L31 [K02909]
- BO996_24370: 50S ribosomal protein L32 [K02911]
- BO996_24935: 50S ribosomal protein L33 [K02913]
- BO996_02990: 50S ribosomal protein L34 [K02914]
- BO996_20945: 50S ribosomal protein L35 [K02916]
- BO996_16570: 50S ribosomal protein L36 [K02919]
